1. Carbohydrate metabolism in an organism or community that the file does not name
Subsystem of Model Exported from COBRA Toolbox (Yu-sysbio/iBag), a genome-scale metabolic model of an organism or community that the file does not name. It holds 138 reactions and 150 genes.

1. ATP:Sedoheptulose 7-phosphate 1-phosphotransferase, EC 2.7.1.11
   ATP + Sedoheptulose7_phosphate -> ADP + D_Sedoheptulose_1_7_bisphosphate  (cytoplasm)
   Genes: Bcoa_2516

2. Sedoheptulose 1,7-bisphosphate D-glyceraldehyde-3-phosphate-lyase, EC 4.1.2.13
   D_Sedoheptulose_1_7_bisphosphate <-> D_Erythrose4_phosphate + Glycerone_phosphate  (cytoplasm)
   Genes: Bcoa_1434 or Bcoa_1843

3. Sedoheptulose-7-phosphate:D-glyceraldehyde-3-phosphate, EC 2.2.1.2
   Glyceraldehyde3_phosphate + Sedoheptulose7_phosphate <-> D_Erythrose4_phosphate + D_fructose_6_phosphate  (cytoplasm)
   Genes: Bcoa_1435

4. D-Fructose 6-phosphate:D-glyceraldehyde-3-phosphate glycolaldehyde, EC 2.2.1.1
   D_fructose_6_phosphate + Glyceraldehyde3_phosphate <-> D_Erythrose4_phosphate + D_Xylulose5_phosphate  (cytoplasm)
   Genes: Bcoa_3020

5. D-Ribulose-5-phosphate 3-epimerase, EC 5.1.3.1
   D_Ribulose5_phosphate <-> D_Xylulose5_phosphate  (cytoplasm)
   Genes: Bcoa_0100 or Bcoa_1753

6. D-Xylulose 5-phosphate D-glyceraldehyde-3-phosphate-lyase, EC 4.1.2.9
   D_Xylulose5_phosphate + Phosphate -> Acetylphosphate + Glyceraldehyde3_phosphate + H2O  (cytoplasm)
   Genes: Bcoa_1341

7. Acetyl-CoA:orthophosphate acetyltransferase, EC 2.3.1.8
   Acetyl_CoA + Phosphate <-> Acetylphosphate + CoA  (cytoplasm)
   Genes: Bcoa_1406

8. ATP:acetate phosphotransferase, EC 2.7.2.1
   ATP + Acetate <-> ADP + Acetylphosphate  (cytoplasm)
   Genes: Bcoa_0287 or Bcoa_2501

9. Acetyl phosphate phosphohydrolase, EC 3.6.1.7
   Acetylphosphate + H2O -> Acetate + Phosphate  (cytoplasm)
   Genes: Bcoa_2768

10. N-Acetyl-D-glucosamine-6-phosphate amidohydrolase, EC 3.5.1.25
   H2O + N_Acetyl_D_glucosamine_6_phosphate <-> Acetate + D_Glucosamine_phosphate  (cytoplasm)
   Genes: Bcoa_0532

11. Acetate:CoA ligase (AMP-forming), EC 6.2.1.1
   ATP + Acetate + CoA -> AMP + Acetyl_CoA + PPi  (cytoplasm)
   Genes: Bcoa_2494 or Bcoa_2464 or Bcoa_1869

12. Acetyl-CoA:D-glucosamine-1-phosphate N-acetyltransferase, EC 2.3.1.157, 2.3.1.4
   Acetyl_CoA + D_Glucosamine1_phosphate -> CoA + N_Acetyl_D_glucosamine1_phosphate  (cytoplasm)
   Genes: Bcoa_1247

13. UTP:N-acetyl-alpha-D-glucosamine-1-phosphate uridylyltransferase, EC 2.7.7.23
   N_Acetyl_D_glucosamine1_phosphate + UTP -> PPi + UDP_N_acetylglucosamine  (cytoplasm)
   Genes: Bcoa_1247

14. Phosphoenolpyruvate:UDP-N-acetyl-D-glucosamine, EC 2.5.1.7
   Phosphoenolpyruvate + UDP_N_acetylglucosamine -> Phosphate + UDP_N_acetylglucosamine_enolpyruvate  (cytoplasm)
   Genes: Bcoa_1436 or Bcoa_1465

15. UDP-N-acetylmuramate:NADP+ oxidoreductase, EC 1.1.1.158
   H+ + NADPH + UDP_N_acetylglucosamine_enolpyruvate -> NADP + UDP_MurNAc  (cytoplasm)
   Genes: Bcoa_3070

16. acetaldehyde:NAD+ oxidoreductase (CoA-acetylating), EC 1.2.1.10
   Acetyl_CoA + H+ + NADH -> Acetaldehyde + CoA + NAD  (cytoplasm)
   Genes: Bcoa_0619

17. Acetaldehyde:NAD+ oxidoreductase, EC 1.2.1.3
   Acetate + H+ + NADH <-> Acetaldehyde + H2O + NAD  (cytoplasm)
   Genes: Bcoa_2072 or Bcoa_3250 or Bcoa_2334

18. Acetyl-CoA:acetyl-CoA C-acetyltransferase, EC 2.3.1.9
   2 Acetyl_CoA <-> Acetoacetyl_CoA + CoA  (cytoplasm)
   Genes: Bcoa_1059 or Bcoa_1580 or Bcoa_1420

19. Acetoacetate:CoA ligase (AMP-forming), EC 6.2.1.16
   ATP + Acetoacetate + CoA <-> AMP + Acetoacetyl_CoA + PPi  (cytoplasm)
   Genes: Bcoa_0296

20. 3-Carboxy-3-hydroxy-4-methylpentanoate 3-methyl-2-oxobutanoate-lyase, EC 2.3.3.13, 4.1.3.12
   3_Methyl_2_oxobutanoate + Acetyl_CoA + H2O -> 2_Isopropylmalate + CoA  (cytoplasm)
   Genes: Bcoa_2058

21. Citrate oxaloacetate-lyase ((pro-3S)-CH2COO- -> acetyl-CoA), EC 2.3.3.1, 2.3.3.3, 4.1.3.7
   Acetyl_CoA + H2O + Oxaloacetate -> Citrate + CoA  (cytoplasm)
   Genes: Bcoa_2520

22. citrate hydro-lyase, EC 4.2.1.3, 4.2.1.4
   Citrate <-> H2O + cis_Aconitate  (cytoplasm)
   Genes: Bcoa_3175

23. isocitrate hydro-lyase, EC 4.2.1.3
   H2O + cis_Aconitate <-> Isocitrate  (cytoplasm)
   Genes: Bcoa_3175

24. Isocitrate:NADP+ oxidoreductase (decarboxylating), EC 1.1.1.42
   Isocitrate + NADP <-> H+ + NADPH + Oxalosuccinate  (cytoplasm)
   Genes: Bcoa_2521

25. Oxalosuccinate:NADP+ oxidoreductase (decarboxylating), EC 1.1.1.42
   Oxalosuccinate -> 2_Oxoglutarate + CO2  (cytoplasm)
   Genes: Bcoa_2521

26. 2-Oxoglutarate:Thiamin diphosphate 2-oxidoreductase(decarboxylating, EC 1.2.4.2
   2_Oxoglutarate + TPP -> 3_Carboxy_1_hydroxypropyl_ThPP + CO2  (cytoplasm)
   Genes: Bcoa_3252

27. 3-Carboxy-1-hydroxypropyl-ThPP:lipoamde, EC 1.2.4.2
   3_Carboxy_1_hydroxypropyl_ThPP + Lipoamide <-> S_Succinyldihydrolipoamide + TPP  (cytoplasm)
   Genes: Bcoa_3252

28. succinyl-CoA:enzyme N6-(dihydrolipoyl)lysine S-succinyltransferase, EC 2.3.1.61
   Dihydrolipoamide + Succinyl_CoA <-> CoA + S_Succinyldihydrolipoamide  (cytoplasm)
   Genes: Bcoa_3251

29. 2-(alpha-Hydroxyethyl)thiamine diphosphate:lipoamide, EC 1.2.4.1
   2_Hydroxyethyl_ThPP + Lipoamide <-> S_Acetyldihydrolipoamide + TPP  (cytoplasm)
   Genes: Bcoa_0222 and Bcoa_0223

30. acetyl-CoA:enzyme N6-(dihydrolipoyl)lysine S-acetyltransferase, EC 2.3.1.12
   CoA + S_Acetyldihydrolipoamide -> Acetyl_CoA + Dihydrolipoamide  (cytoplasm)
   Genes: Bcoa_3111 or Bcoa_0221

31. L-Malate glyoxylate-lyase (CoA-acetylating), EC 2.3.3.9, 4.1.3.2
   Acetyl_CoA + Glyoxylate + H2O -> CoA + L_Malate  (cytoplasm)
   Genes: Bcoa_1628

32. Malate dehydrogenase (ubiquinone 8 as acceptor), EC 1.1.1.37
   L_Malate + NAD <-> H+ + NADH + Oxaloacetate  (cytoplasm)
   Genes: Bcoa_2522

33. ATP:oxaloacetate carboxy-lyase (transphosphorylating), EC 4.1.1.49
   ATP + Oxaloacetate -> ADP + CO2 + Phosphoenolpyruvate  (cytoplasm)
   Genes: Bcoa_2417

34. ATP:pyruvate O2-phosphotransferase, EC 2.7.1.40
   ADP + Phosphoenolpyruvate -> ATP + Pyruvate  (cytoplasm)
   Genes: Bcoa_2517

35. (S)-Lactate:NAD+ oxidoreductase, EC 1.1.1.27
   H+ + NADH + Pyruvate -> L_Lactate + NAD  (cytoplasm)
   Genes: Bcoa_0653 or Bcoa_3093

36. (R)-lactate hydro-lyase (adding N-acetyl-D-glucosamine 6-phosphate; N-acetylmuramate 6-phosphate-forming), EC 4.2.1.126
   L_Lactate + N_Acetyl_D_glucosamine_6_phosphate <-> H2O + N_Acetylmuramate_6_phosphate  (cytoplasm)
   Genes: Bcoa_2117

37. 2-dehydro-3-deoxy-D-gluconate-6-phosphate, EC 4.1.2.14
   Glyceraldehyde3_phosphate + Pyruvate <-> 2_Keto_3_deoxy_6_phosphogluconate  (cytoplasm)
   Genes: Bcoa_2237 or Bcoa_1671

38. pyruvate:thiamin diphosphate acetaldehydetransferase, EC 1.2.4.1
   Pyruvate + TPP -> 2_Hydroxyethyl_ThPP + CO2  (cytoplasm)
   Genes: Bcoa_0222 and Bcoa_0223

39. Acetyl-CoA:formate C-acetyltransferase, EC 2.3.1.54
   CoA + Pyruvate -> Acetyl_CoA + Formate  (cytoplasm)
   Genes: Bcoa_2164

40. Formate:NAD+ oxidoreductase, EC 1.17.1.9
   Formate + NAD -> CO2 + H+ + NADH  (cytoplasm)
   Genes: Bcoa_2478 or Bcoa_2209

41. Formate:tetrahydrofolate ligase (ADP-forming), EC 6.3.4.3
   ATP + Formate + Tetrahydrofolate -> 10_Formyl_THF + ADP + Phosphate  (cytoplasm)
   Genes: Bcoa_3294

42. 5,10-Methenyltetrahydrofolate 5-hydrolase(decyclizing), EC 3.5.4.9
   5_10_Methenyltetrahydrofolate + H2O <-> 10_Formyl_THF + H+  (cytoplasm)
   Genes: Bcoa_2858

43. Acetyl-CoA:formate C-acetyltransferase, EC 2.3.1.54
   2_Oxobutyrate + CoA <-> Formate + Propanoyl_CoA  (cytoplasm)
   Genes: Bcoa_2164

44. acetyl-CoA:phosphate acetyltransferase, EC 2.3.1.8
   Phosphate + Propanoyl_CoA <-> CoA + Propanoyl_phosphate  (cytoplasm)
   Genes: Bcoa_1406

45. 2-Methyl-3-oxopropanoate:NAD+ oxidoreductase (CoA-propanoylating), EC 1.2.1.27
   2_Methyl_3_oxopropanoate + CoA + NAD <-> CO2 + H+ + NADH + Propanoyl_CoA  (cytoplasm)
   Genes: Bcoa_0735

46. 4-Hydroxy-2-oxoglutarate glyoxylate-lyase, EC 4.1.3.16, 4.1.1.3, 4.1.2.14
   4_Hydroxy_2_oxoglutarate <-> Glyoxylate + Pyruvate  (cytoplasm)
   Genes: Bcoa_2237 or Bcoa_1671

47. Glyoxylate reductase (NADP), EC 1.1.1.79
   Glycolate + NADP <-> Glyoxylate + H+ + NADPH  (cytoplasm)
   Genes: Bcoa_1056

48. Methylisocitrate pyruvate-lyase (succinate-forming), EC 4.1.3.30
   Methylisocitrate <-> Pyruvate + Succinate  (cytoplasm)
   Genes: Bcoa_0638

49. Succinate:(acceptor) oxidoreductase, EC 1.3.5.1, 1.3.5.4
   Menaquinone_8 + Succinate <-> Fumarate + Menaquinol_8  (cytoplasm)
   Genes: Bcoa_2587 and Bcoa_2586 and Bcoa_2585

50. (S)-Malate hydro-lyase, EC 4.2.1.2
   Fumarate + H2O <-> L_Malate  (cytoplasm)
   Genes: Bcoa_0436

51. (S)-Malate:NADP+ oxidoreductase(oxaloacetate-decarboxylating), EC 1.1.1.38
   L_Malate + NAD -> CO2 + H+ + NADH + Pyruvate  (cytoplasm)
   Genes: Bcoa_2513 or Bcoa_1846

52. Succinate:CoA ligase (ADP-forming), EC 6.2.1.5
   ATP + CoA + Succinate <-> ADP + Phosphate + Succinyl_CoA  (cytoplasm)
   Genes: Bcoa_0071 and Bcoa_0070

53. (R)-Methylmalonyl-CoA CoA-carbonylmutase, EC 5.4.99.2
   Methylmalonyl_CoA <-> Succinyl_CoA  (cytoplasm)
   Genes: Bcoa_1424

54. 2-Phospho-D-glycerate hydro-lyase, EC 4.2.1.11
   2_Phospho_D_glycerate <-> H2O + Phosphoenolpyruvate  (cytoplasm)
   Genes: Bcoa_2221

55. phosphate:oxaloacetate carboxy-lyase, EC 4.1.1.31
   CO2 + H2O + Phosphoenolpyruvate -> Oxaloacetate + Phosphate  (cytoplasm)
   Genes: Bcoa_0655

56. Dihydrolipoamide:NAD+ oxidoreductase, EC 1.8.1.4
   Dihydrolipoamide + NAD <-> H+ + Lipoamide + NADH  (cytoplasm)
   Genes: Bcoa_2874 or Bcoa_3110 or Bcoa_0220

57. beta-alanine:2-oxoglutarate aminotransferase, EC 2.6.1.19
   2_Oxoglutarate + beta_Alanine <-> 3_Oxopropanoate + L_Glutamate  (cytoplasm)
   Genes: Bcoa_1907

58. 3-Oxopropanoate:NAD+ oxidoreductase (decarboxylating, CoA-acetylating), EC 1.2.1.18
   3_Oxopropanoate + CoA + NAD -> Acetyl_CoA + CO2 + H+ + NADH  (cytoplasm)
   Genes: Bcoa_0735

59. Isocitrate glyoxylate-lyase, EC 4.1.3.1
   Isocitrate -> Glyoxylate + Succinate  (cytoplasm)
   Genes: Bcoa_1629

60. D-Glucosamine-6-phosphate ketol-isomerase(deaminating), EC 3.5.99.6
   D_Glucosamine_phosphate + H2O -> D_fructose_6_phosphate + NH3  (cytoplasm)
   Genes: Bcoa_0838 or Bcoa_0531

61. D-Glucose-6-phosphate ketol-isomerase, EC 5.3.1.9
   Glucose_6_phosphate <-> D_fructose_6_phosphate  (cytoplasm)
   Genes: Bcoa_2331

62. ATP:D-fructose-6-phosphate 1-phosphotransferase, EC 2.7.1.11
   ATP + D_fructose_6_phosphate -> ADP + D_Fructose1_6_bisphosphate  (cytoplasm)
   Genes: Bcoa_2516

63. D-Fructose-1,6-bisphosphate 1-phosphohydrolase, EC 3.1.3.11
   D_Fructose1_6_bisphosphate + H2O -> D_fructose_6_phosphate + Phosphate  (cytoplasm)
   Genes: Bcoa_1437

64. rxn03644, EC 5.3.1.27
   D_arabino_6_Phospho_hex_3_ulose <-> D_fructose_6_phosphate  (cytoplasm)
   Genes: Bcoa_0967 or Bcoa_0594

65. D-Mannose-6-phosphate ketol-isomerase, EC 5.3.1.8
   D_Mannose_6_phosphate <-> D_fructose_6_phosphate  (cytoplasm)
   Genes: Bcoa_0535

66. D-Fructose-1,6-bisphosphate D-glyceraldehyde-3-phosphate-lyase, EC 4.1.2.13
   D_Fructose1_6_bisphosphate <-> Glyceraldehyde3_phosphate + Glycerone_phosphate  (cytoplasm)
   Genes: Bcoa_1434 or Bcoa_1843

67. D-Glyceraldehyde-3-phosphate ketol-isomerase, EC 5.3.1.1
   Glyceraldehyde3_phosphate <-> Glycerone_phosphate  (cytoplasm)
   Genes: Bcoa_2219

68. L-Rhamnulose-1-phosphate lactaldehyde-lyase, EC 4.1.2.19
   L_Rhamnulose_1_phosphate <-> Glycerone_phosphate + L_Lactaldehyde  (cytoplasm)
   Genes: Bcoa_0132

69. D-Fructose 1-phosphate D-glyceraldehyde-3-phosphate-lyase, EC 4.1.2.13
   D_fructose_1_phosphate <-> D_Glyceraldehyde + Glycerone_phosphate  (cytoplasm)
   Genes: Bcoa_1434 or Bcoa_1843

70. (S)-lactaldehyde:NAD+ oxidoreductase, EC 1.2.1.22
   H2O + L_Lactaldehyde + NAD -> H+ + L_Lactate + NADH  (cytoplasm)
   Genes: Bcoa_0394

71. Propanoate metabolism, EC 1.1.1.6
   L_Lactaldehyde + NAD <-> H+ + Methylglyoxal + NADH  (cytoplasm)
   Genes: Bcoa_0993 or Bcoa_1919

72. pyruvaldehyde:NAD+ oxidoreductase, EC 1.2.1.22
   H2O + Methylglyoxal + NAD -> H+ + NADH + Pyruvate  (cytoplasm)
   Genes: Bcoa_0394

73. D-Glyceraldehyde-3-phosphate:NADP+ oxidoreductase(phosphorylating), EC 1.2.1.12, 1.2.1.13, 1.2.1.59
   Glyceraldehyde3_phosphate + NAD + Phosphate <-> 1_3_Bisphospho_D_glycerate + H+ + NADH  (cytoplasm)
   Genes: Bcoa_2527

74. ATP:3-phospho-D-glycerate 1-phosphotransferase, EC 2.7.2.3
   1_3_Bisphospho_D_glycerate + ADP <-> 3_Phosphoglycerate + ATP  (cytoplasm)
   Genes: Bcoa_2218

75. 2-Phospho-D-glycerate 2,3-phosphomutase, EC 5.4.2.1, 5.4.2.4
   3_Phosphoglycerate <-> 2_Phospho_D_glycerate  (cytoplasm)
   Genes: Bcoa_2220

76. Sedoheptulose-7-phosphate:D-glyceraldehyde-3-phosphate, EC 2.2.1.1
   Glyceraldehyde3_phosphate + Sedoheptulose7_phosphate <-> D_Xylulose5_phosphate + Ribose_5_phosphate  (cytoplasm)
   Genes: Bcoa_3020

77. L-ribulose-5-phosphate 4-epimerase, EC 5.1.3.4
   L_Ribulose_5_phosphate <-> D_Xylulose5_phosphate  (cytoplasm)
   Genes: Bcoa_2355

78. ATP:D-ribose-5-phosphate pyrophosphotransferase, EC 2.7.6.1
   ATP + Ribose_5_phosphate <-> AMP + PRPP  (cytoplasm)
   Genes: Bcoa_1246

79. ATP:D-ribose 5-phosphotransferase, EC 2.7.1.15
   ATP + D_Ribose <-> ADP + Ribose_5_phosphate  (cytoplasm)
   Genes: Bcoa_1766 or Bcoa_1754

80. D-Ribose-5-phosphate ketol-isomerase, EC 5.3.1.6
   Ribose_5_phosphate <-> D_Ribulose5_phosphate  (cytoplasm)
   Genes: Bcoa_1449 or Bcoa_3052

81. D-Ribose 1,5-phosphomutase, EC 5.4.2.2, 5.4.2.7
   Ribose_5_phosphate <-> Ribose_1_phosphate  (cytoplasm)
   Genes: Bcoa_1692

82. D-arabino-hex-3-ulose-6-phosphate formaldehyde-lyase, EC 4.1.2.43
   D_arabino_6_Phospho_hex_3_ulose <-> Formaldehyde + Ribose_5_phosphate  (cytoplasm)
   Genes: Bcoa_0968

83. D-Glucosamine 1-phosphate 1,6-phosphomutase, EC 5.4.2.10, 5.4.2.2
   D_Glucosamine1_phosphate <-> D_Glucosamine_phosphate  (cytoplasm)
   Genes: Bcoa_1103

84. ATP:D-Gluconate 6-phosphotransferase, EC 2.7.1.12
   ATP + D_Gluconate <-> 6_Phospho_D_gluconate + ADP  (cytoplasm)
   Genes: Bcoa_2413 or Bcoa_1046

85. 2-deoxy-D-ribose 1-phosphate 1,5-phosphomutase, EC 5.4.2.7
   deoxyribose_1_phosphate <-> deoxyribose_5_phosphate  (cytoplasm)
   Genes: Bcoa_1692

86. 2-deoxy-D-ribose-5-phosphate acetaldehyde-lyase (D-glyceraldehyde-3-phosphate-forming), EC 4.1.2.4
   deoxyribose_5_phosphate -> Acetaldehyde + Glyceraldehyde3_phosphate  (cytoplasm)
   Genes: Bcoa_1349 or Bcoa_1694

87. D-Xylose ketol-isomerase, EC 5.3.1.5
   Xylose <-> D_Xylulose  (cytoplasm)
   Genes: Bcoa_0752 or Bcoa_0858

88. ATP:D-xylulose 5-phosphotransferase, EC 2.7.1.17
   ATP + D_Xylulose -> ADP + D_Xylulose5_phosphate  (cytoplasm)
   Genes: Bcoa_0753 or Bcoa_0857

89. xylitol:NAD+ 2-oxidoreductase (D-xylulose-forming), EC 1.1.1.14
   NAD + Xylitol <-> D_Xylulose + H+ + NADH  (cytoplasm)
   Genes: Bcoa_0599

90. L-Arabinose ketol-isomerase, EC 5.3.1.4
   L_Arabinose <-> L_Ribulose  (cytoplasm)
   Genes: Bcoa_2354 or Bcoa_2345

91. ATP:L-rhamnulose 1-phosphotransferase, EC 2.7.1.5
   ATP + L_Xylulose -> ADP + L_Xylulose_1_phosphate  (cytoplasm)
   Genes: Bcoa_0134

92. L-xylulose 1-phosphate glycolaldehyde-lyase (glycerone-phosphate-forming), EC 4.1.2.19
   L_Xylulose_1_phosphate -> Glycerone_phosphate + Glycolaldehyde  (cytoplasm)
   Genes: Bcoa_0132

93. glycolaldehyde:NAD+ oxidoreductase, EC 1.2.1.21
   Glycolaldehyde + H2O + NAD <-> Glycolate + H+ + NADH  (cytoplasm)
   Genes: Bcoa_0394

94. (S)-2-Hydroxy-acid:oxygen 2-oxidoreductase, EC 1.1.3.15
   Glycolate + O2 -> Glyoxylate + H2O2  (cytoplasm)
   Genes: Bcoa_2740 and Bcoa_2739

95. D-Galacturonate ketol-isomerase, EC 5.3.1.12
   D_Galacturonate <-> D_Tagaturonate  (cytoplasm)
   Genes: Bcoa_2241

96. D-Altronate:NAD+ 3-oxidoreductase, EC 1.1.1.58
   D_Tagaturonate + H+ + NADH <-> D_Altronate + NAD  (cytoplasm)
   Genes: Bcoa_2239

97. D-altronate hydro-lyase, EC 4.2.1.7
   D_Altronate -> 2_keto_3_deoxygluconate + H2O  (cytoplasm)
   Genes: Bcoa_2240

98. ATP:2-dehydro-3-deoxy-D-gluconate 6-phosphotransferase, EC 2.7.1.45
   2_keto_3_deoxygluconate + ATP -> 2_Keto_3_deoxy_6_phosphogluconate + ADP  (cytoplasm)
   Genes: Bcoa_2238 or Bcoa_0970 or Bcoa_2245

99. ATP:D-fructose-1-phosphate 6-phosphotransferase, EC 2.7.1.56
   ATP + D_fructose_1_phosphate -> ADP + D_Fructose1_6_bisphosphate  (cytoplasm)
   Genes: Bcoa_2878

100. L-Rhamnose ketol-isomerase, EC 5.3.1.14
   L_Rhamnose <-> L_Rhamnulose  (cytoplasm)
   Genes: Bcoa_0133

101. ATP:L-rhamnulose 1-phosphotransferase, EC 2.7.1.5
   ATP + L_Rhamnulose -> ADP + L_Rhamnulose_1_phosphate  (cytoplasm)
   Genes: Bcoa_0134

102. a-galactosidase (stachyose), EC 3.2.1.22
   H2O + Stachyose -> Galactose + Melitose  (cytoplasm)
   Genes: Bcoa_0573

103. ATP:D-galactose 1-phosphotransferase, EC 2.7.1.6
   ATP + Galactose -> ADP + Galactose_1_phosphate  (cytoplasm)
   Genes: Bcoa_0545

104. UTP:alpha-D-hexose-1-phosphate uridylyltransferase, EC 2.7.7.10
   Galactose_1_phosphate + UTP <-> PPi + UDP_galactose  (cytoplasm)
   Genes: Bcoa_0543

105. UDP_glucose 4-epimerase, EC 5.1.3.2
   UDP_glucose <-> UDP_galactose  (cytoplasm)
   Genes: Bcoa_0544

106. UDP-glucose:alpha-D-galactose-1-phosphate uridylyltransferase, EC 2.7.7.12
   Galactose_1_phosphate + UDP_glucose <-> Glucose_1_phosphate + UDP_galactose  (cytoplasm)
   Genes: Bcoa_0543

107. UTP:alpha-D-glucose-1-phosphate uridylyltransferase, EC 2.7.7.9
   Glucose_1_phosphate + UTP -> PPi + UDP_glucose  (cytoplasm)
   Genes: Bcoa_0624 or Bcoa_0881

108. UDP_glucose:NAD+ oxidoreductase, EC 1.1.1.22
   H2O + 2 NAD + UDP_glucose <-> 2 H+ + 2 NADH + UDP_glucuronate  (cytoplasm)
   Genes: Bcoa_0872

109. ATP:alpha-D-glucose-1-phosphate adenyltransferase, EC 2.7.7.27
   ATP + Glucose_1_phosphate <-> ADPglucose + PPi  (cytoplasm)
   Genes: Bcoa_3085 and Bcoa_3086

110. alpha,alpha-Trehalose:orthophosphate beta-D-glucosyltransferase, EC 2.4.1.64
   Phosphate + Trehalose <-> Glucose + Glucose_1_phosphate  (cytoplasm)
   Genes: Bcoa_0681 or Bcoa_1488

111. beta-D-Glucose 1-phosphate 1,6-phosphomutase, EC 5.4.2.6
   Glucose_1_phosphate <-> Glucose_6_phosphate  (cytoplasm)
   Genes: Bcoa_1496

112. D-Glucose-6-phosphate:NADP+ 1-oxoreductase, EC 1.1.1.49, 1.1.1.363
   Glucose_6_phosphate + NADP -> 6_Phospho_D_glucono_1_5_lactone + H+ + NADPH  (cytoplasm)
   Genes: Bcoa_2884

113. 6-Phospho-D-glucono-1,5-lactone lactonohydrolase, EC 3.1.1.31
   6_Phospho_D_glucono_1_5_lactone + H2O -> 6_Phospho_D_gluconate  (cytoplasm)
   Genes: Bcoa_0648

114. Maltose-6-phosphate 6-phosphoglucohydrolase, EC 3.2.1.122
   H2O + Maltose_6_phosphate <-> Glucose + Glucose_6_phosphate  (cytoplasm)
   Genes: Bcoa_1808

115. ATP:D-glucose 6-phosphotransferase, EC 2.7.1.1, 2.7.1.2
   ATP + Glucose -> ADP + Glucose_6_phosphate  (cytoplasm)
   Genes: Bcoa_2809

116. xylose isomerase, EC 5.3.1.5
   Glucose <-> D_Fructose  (cytoplasm)
   Genes: Bcoa_0752 or Bcoa_0858

117. ATP:D-fructose 6-phosphotransferase, EC 2.7.1.1, 2.7.1.4
   ATP + D_Fructose -> ADP + D_fructose_6_phosphate  (cytoplasm)
   Genes: Bcoa_0306

118. R0072, EC 3.1.3.39
   Galactose_1_phosphate + H2O -> Galactose + Phosphate  (cytoplasm)

119. Raffinose galactohydrolase, EC 3.2.1.22
   H2O + Melitose -> Galactose + Sucrose  (cytoplasm)
   Genes: Bcoa_0573

120. alpha-D-Glucoside glucohydrolase, EC 3.2.1.20, 3.2.1.26, 3.2.1.48
   H2O + Sucrose -> D_Fructose + Glucose  (cytoplasm)
   Genes: Bcoa_1494

121. rxn03838, EC 3.2.1.22
   H2O + Manninotriose -> Galactose + Melibiose  (cytoplasm)
   Genes: Bcoa_0573

122. alpha-D-Glucoside glucohydrolase, EC 3.2.1.20, 3.2.1.22
   H2O + Melibiose -> Galactose + Glucose  (cytoplasm)
   Genes: Bcoa_0573

123. alpha,alpha-Trehalose-6-phosphate phosphoglucohydrolase, EC 3.2.1.122, 3.2.1.93
   H2O + Trehalose_6_phosphate -> Glucose + Glucose_6_phosphate  (cytoplasm)
   Genes: Bcoa_1050

124. 6-Phospho-beta-D-glucosyl-(1,4)-D-gluxose glucohydrolase, EC 3.2.1.86
   Cellobiose_6_phosphate + H2O -> Glucose + Glucose_6_phosphate  (cytoplasm)
   Genes: Bcoa_0689

125. Maltose:orthophosphate 1-beta-D-glucosyltransferase, EC 2.4.1.8
   Maltose + Phosphate -> Glucose + Glucose_1_phosphate  (cytoplasm)
   Genes: Bcoa_0681 or Bcoa_1488

126. N-Acetyl-D-glucosamine 6-phosphate 2-epimerase, EC 5.1.3.9
   N_Acetyl_D_glucosamine_6_phosphate <-> N_Acetyl_D_mannosamine_6_phosphate  (cytoplasm)
   Genes: Bcoa_1924

127. myo-Inositol 1-phosphate phosphahydrolase, EC 3.1.3.25
   H2O + Inositol_1_phosphate -> L_Inositol + Phosphate  (cytoplasm)
   Genes: Bcoa_0212

128. myo-Inositol 4-phosphate phosphahydrolase, EC 3.1.3.25
   H2O + Inositol_4_phosphate -> L_Inositol + Phosphate  (cytoplasm)
   Genes: Bcoa_0212

129. 1D-myo-Inositol 3-phosphate phosphahydrolase, EC 3.1.3.25
   H2O + Inositol_3_phosphate -> L_Inositol + Phosphate  (cytoplasm)
   Genes: Bcoa_0212

130. hydrogen-peroxide:hydrogen-peroxide oxidoreductase, EC 1.11.1.6
   2 H2O2 -> 2 H2O + O2  (cytoplasm)
   Genes: Bcoa_1834 or Bcoa_2256 or Bcoa_1130

131. glycine synthase, EC 2.1.2.10
   Glycine + NAD + Tetrahydrofolate -> 5_10_Methylenetetrahydrofolate + CO2 + H+ + NADH + NH3  (cytoplasm)
   Genes: Bcoa_0220 and Bcoa_2272 and Bcoa_2825 and Bcoa_2826 and Bcoa_2827 and Bcoa_2874 and Bcoa_3110

132. 5,10-methylenetetrahydrofolate:NADP+ oxidoreductase, EC 1.5.1.5
   5_10_Methylenetetrahydrofolate + NADP <-> 5_10_Methenyltetrahydrofolate + NADPH  (cytoplasm)
   Genes: Bcoa_2858

133. Propinol adenylate:CoA ligase (AMP-forming), EC 6.2.1.1
   CoA + Propinol_adenylate -> AMP + Propanoyl_CoA  (cytoplasm)
   Genes: Bcoa_2494 or Bcoa_2464 or Bcoa_1869

134. Propanoate:CoA ligase (AMP-forming), EC 6.2.1.1
   PPi + Propinol_adenylate -> ATP + Propanoate  (cytoplasm)
   Genes: Bcoa_2494 or Bcoa_2464 or Bcoa_1869

135. ATP:acetate phosphotransferase, EC 2.7.2.1
   ATP + Propanoate -> ADP + Propanoyl_phosphate  (cytoplasm)
   Genes: Bcoa_0287 or Bcoa_2501

136. (R)-3-Hydroxybutanoate:NAD+ oxidoreductase, EC 1.1.1.30
   (R)_3_Hydroxybutanoate + NAD <-> Acetoacetate + H+ + NADH  (cytoplasm)
   Genes: Bcoa_0738

137. (R,R)-Butane-2,3-diol:NAD+ oxidoreductase, EC 1.1.1.4
   2_3_Butanediol + NAD <-> Acetoin + H+ + NADH  (cytoplasm)
   Genes: Bcoa_1775 or Bcoa_1663

138. 2-Acetolactate carboxy-lyase, EC 4.1.1.5
   (S)_2_Acetolactate -> Acetoin + CO2  (cytoplasm)
   Genes: Bcoa_2135

Genes: Bcoa_2517, Bcoa_2809, Bcoa_2221, Bcoa_0653, Bcoa_3093, Bcoa_1437, Bcoa_2219, Bcoa_2527, Bcoa_1434, Bcoa_1843, Bcoa_2218, Bcoa_2220, Bcoa_2516, Bcoa_2331, Bcoa_2521, Bcoa_2522, Bcoa_2587, Bcoa_2586, Bcoa_2585, Bcoa_3252, Bcoa_0436, Bcoa_2874, Bcoa_3110, Bcoa_0220, Bcoa_3111, Bcoa_0221, Bcoa_3251, Bcoa_0222, Bcoa_0223, Bcoa_2884, Bcoa_1246, Bcoa_1766, Bcoa_1754, Bcoa_1449, Bcoa_3052, Bcoa_1692, Bcoa_1349, Bcoa_1694, Bcoa_0100, Bcoa_1753, Bcoa_1341, Bcoa_3020, Bcoa_2413, Bcoa_1046, Bcoa_1435, Bcoa_0648, Bcoa_0872, Bcoa_0624, Bcoa_0881, Bcoa_0752, Bcoa_0858, Bcoa_2240, Bcoa_2238, Bcoa_0970, Bcoa_2245, Bcoa_0753, Bcoa_0857, Bcoa_2354, Bcoa_2345, Bcoa_0132, Bcoa_0599, Bcoa_0134, Bcoa_2241, Bcoa_2239, Bcoa_0968, Bcoa_0967, Bcoa_0594, Bcoa_2237, Bcoa_1671, Bcoa_2355, Bcoa_0306, Bcoa_0535, Bcoa_2878, Bcoa_0133, Bcoa_0544, Bcoa_0543, Bcoa_0545, Bcoa_0573, Bcoa_1494, Bcoa_1050, Bcoa_1808, Bcoa_0689, Bcoa_3085, Bcoa_3086, Bcoa_0681, Bcoa_1488, Bcoa_1496, Bcoa_1247, Bcoa_1436, Bcoa_1465, Bcoa_0838, Bcoa_0531, Bcoa_0532, Bcoa_1103, Bcoa_1924, Bcoa_3070, Bcoa_2117, Bcoa_0212, Bcoa_0394, Bcoa_2164, Bcoa_2513, Bcoa_1846, Bcoa_0619, Bcoa_1406, Bcoa_2494, Bcoa_2464, Bcoa_1869, Bcoa_1059, Bcoa_1580, Bcoa_1420, Bcoa_0287, Bcoa_2501, Bcoa_2768, Bcoa_2417, Bcoa_0655, Bcoa_2072, Bcoa_3250, Bcoa_2334, Bcoa_2058, Bcoa_1834, Bcoa_2256, Bcoa_1130, Bcoa_2520, Bcoa_1628, Bcoa_2740, Bcoa_2739, Bcoa_1629, Bcoa_2478, Bcoa_2209, Bcoa_3294, Bcoa_2858, Bcoa_2272, Bcoa_2825, Bcoa_2826, Bcoa_2827, Bcoa_3175, Bcoa_1056, Bcoa_0071, Bcoa_0070, Bcoa_0638, Bcoa_0735, Bcoa_1424, Bcoa_1907, Bcoa_0993, Bcoa_1919, Bcoa_0296, Bcoa_0738, Bcoa_1775, Bcoa_1663, Bcoa_2135